Transport, Outer Membrane in Pseudomonas putida KT2440
Subsystem of iJN1463_naringeninB12 (ivanmm25/FLYCOP_tools), a genome-scale metabolic model of Pseudomonas putida KT2440. It holds 168 reactions and 38 genes.
The model file names no subsystems; reactions are grouped by the subsystem or pathway that their identifiers have in BiGG, VMH, KEGG or MetaCyc, so a group may be only a fragment of its pathway.

- 1 3 Diaminopropane [extracellular space] <=> 1 3 Diaminopropane [periplasm]. 1 3 Diaminopropane transport via diffusion  extracellular to periplasm, no gene assigned.
- 2,5-diketo-D-gluconate [extracellular space] <=> 2,5-diketo-D-gluconate [periplasm]. 2 5 diketo D gluconate transport via diffusion  extracellular to periplasm, no gene assigned.
- 2-Dehydro-D-gluconate [extracellular space] <=> 2-Dehydro-D-gluconate [periplasm]. Ketogluconate transport via diffusion  extracellular to periplasm, no gene assigned.
- 3,4-Dihydroxy-trans-cinnamate [extracellular space] <=> 3,4-Dihydroxy-trans-cinnamate [periplasm]. DHCINM transport via diffusion  extracellular to periplasm, no gene assigned.
- 3,4-Dihydroxy-L-phenylalanine [extracellular space] <=> 3,4-Dihydroxy-L-phenylalanine [periplasm]. 3 4 Dihydroxy L phenylalanine transport, no gene assigned.
- Ampicillin [extracellular space] <=> Ampicillin [periplasm]. Ampicilin transport  extracellular, no gene assigned.
- Aerobactin minus Fe3 [periplasm] + H+ [periplasm] => Aerobactin minus Fe3 [extracellular space] + H+ [cytosol]. Aerobactin secretion (to extracellular), no gene assigned.
- Aerobactin [extracellular space] + H+ [periplasm] => Aerobactin [periplasm] + H+ [cytosol]. Aerobactin transport via ton system (extracellular), encoded by PP_2193 and PP_5306 and PP_5307 and PP_5308.
- Arsenate [extracellular space] <=> Arsenate [periplasm]. Arsenate transporter (extracellular to periplasm), no gene assigned.
- Benzoate [extracellular space] <=> Benzoate [periplasm]. Benzoate transport via diffusion (extracellular to periplasm), encoded by PP_3168.
- L-Carnosine [extracellular space] <=> L-Carnosine [periplasm]. L Carnosine transport via diffusion  extracellular to periplasm, encoded by PP_0883.
- Catechol [extracellular space] <=> Catechol [periplasm]. Catechol transport via diffusion  extracellular to periplasm, no gene assigned.
- Cobinamide [extracellular space] + H+ [periplasm] => Cobinamide [periplasm] + H+ [cytosol]. Cobinamide transport via ton system (extermal), encoded by PP_0525 and PP_5306 and PP_5307 and PP_5308.
- Cob(I)alamin [extracellular space] + H+ [periplasm] => Cob(I)alamin [periplasm] + H+ [cytosol]. Cob(1)alamin transport via ton system (extermal), encoded by PP_0525 and PP_5306 and PP_5307 and PP_5308. Closed in the default model.
- Cellulose (n=4 repeating units) [periplasm] => Cellulose (n=4 repeating units) [extracellular space]. Cellulose export system, no gene assigned.
- Choline sulfate [extracellular space] <=> Choline sulfate [periplasm]. CHOLS LPAREN ex RPAREN, no gene assigned.
- Creatine cytosol [extracellular space] <=> Creatine cytosol [periplasm]. Creatine transport via diffusion  extracellular to periplasm, no gene assigned.
- Chromite [extracellular space] <=> Chromite [periplasm]. Cromite transport via diffusion  extracellular to periplasm, no gene assigned.
- Chromate [extracellular space] <=> Chromate [periplasm]. Cromate transport via diffusion (extracellular to periplasm), no gene assigned.
- Creatinine [extracellular space] <=> Creatinine [periplasm]. Creatinine transport via diffusion  extracellular to periplasm, no gene assigned.
- Copper [extracellular space] + H+ [periplasm] => Copper [periplasm] + H+ [cytosol]. Cupper transport via ton system  extracellular, encoded by PP_4838 and PP_5306 and PP_5307 and PP_5308.
- Cu+ [cytosol] + H+ [extracellular space] => Cu+ [extracellular space] + H+ [cytosol]. Copper transport out via proton antiport, encoded by PP_5385 and PP_5386 and PP_5387 and PP_5388.
- D Leucine [extracellular space] <=> D Leucine [periplasm]. D leucine transport via diffusion  extracellular to periplasm, no gene assigned.
- D-Lysine [extracellular space] <=> D-Lysine [periplasm]. D lysine transport via diffusion  extracellular to periplasm, encoded by PP_1206.
- N,N-Dimethylglycine [extracellular space] <=> N,N-Dimethylglycine [periplasm]. Dimethylglycine transport via diffusion  extracellular to periplasm, no gene assigned.
- Dimethyl sulfone [extracellular space] <=> Dimethyl sulfone [periplasm]. Dimethyl sulfone transport via diffusion  extracellular to periplasm, encoded by PP_0234.
- L Ectoine [extracellular space] <=> L Ectoine [periplasm]. L ectoine transport via diffusion  extracellular to periplasm, no gene assigned.
- Fe(III)dicitrate [extracellular space] + H+ [periplasm] => Fe(III)dicitrate [periplasm] + H+ [cytosol]. Ferric-dicitrate transport via ton system (extracellular), encoded by (PP_4613 and PP_5306 and PP_5307 and PP_5308) or (PP_0867 and PP_5306 and PP_5307 and PP_5308).
- Ferrichrome [extracellular space] + H+ [periplasm] => Ferrichrome [periplasm] + H+ [cytosol]. Ferrichrome transport via ton system (extracellular), encoded by (PP_0350 and PP_5306 and PP_5307 and PP_5308) or (PP_4755 and PP_5306 and PP_5307 and PP_5308).
- Fe-enterobactin [extracellular space] + H+ [periplasm] => Fe-enterobactin [periplasm] + H+ [cytosol]. Fe-enterobactin transport via ton system (extracellular), encoded by PP_2242 and PP_5306 and PP_5307 and PP_5308.
- Gallic acid [extracellular space] <=> Gallic acid [periplasm]. Gallate outer membrane porin transport, encoded by PP_2517.
- Generic ferrioxamine-Fe-III [extracellular space] + H+ [periplasm] => Generic ferrioxamine-Fe-III [periplasm] + H+ [cytosol]. Ferroxamine transport via ton system (extracellular), encoded by PP_0160 and PP_5306 and PP_5307 and PP_5308.
- Ferulate [extracellular space] <=> Ferulate [periplasm]. Ferulate transport via diffusion  extracellular to periplasm, no gene assigned.
- Glutarate [extracellular space] <=> Glutarate [periplasm]. Glutarate transport via diffusion  extracellular to periplasm, no gene assigned.
- Glycol [extracellular space] <=> Glycol [periplasm]. Glycol transport difusion, no gene assigned.
- L glycinylglutamine [extracellular space] <=> L glycinylglutamine [periplasm]. L Glycinylglutamine transport via diffusion  extracellular to periplasm, encoded by PP_0883.
- L glycinylglutamate [extracellular space] <=> L glycinylglutamate [periplasm]. L Histidinylglycine transport via diffusion  extracellular to periplasm, encoded by PP_0883.
- Glycylglycine [extracellular space] <=> Glycylglycine [periplasm]. L Glycinylglycine transport via diffusion  extracellular to periplasm, encoded by PP_0883.
- L Glycinylmethionine [extracellular space] <=> L Glycinylmethionine [periplasm]. L Glycinylmethionine transport via diffusion  extracellular to periplasm, encoded by PP_0883.
- Glycylphenylalanine [extracellular space] <=> Glycylphenylalanine [periplasm]. L GlyPhe transport via diffusion  extracellular to periplasm, encoded by PP_0883.
- L glycinylserine [extracellular space] <=> L glycinylserine [periplasm]. L Glycinylserine transport via diffusion  extracellular to periplasm, encoded by PP_0883.
- Guanine [extracellular space] <=> Guanine [periplasm]. Guanine transport via diffusion (extracellular to periplasm), encoded by PP_4291 or PP_4293.
- Guanidinoacetate [extracellular space] <=> Guanidinoacetate [periplasm]. Guanidinoacetate transport via diffusion  extracellular to periplasm, no gene assigned.
- Delta Guanidinovaleric acid [extracellular space] <=> Delta Guanidinovaleric acid [periplasm]. Guanidinovaleric acid transport via diffusion  extracellular to periplasm, no gene assigned.
- Antimonite [extracellular space] <=> Antimonite [periplasm]. Antimonite transport via diffusion  extracellular to periplasm, no gene assigned.
- 3 Hydroxy 4 acetylthiobutanoic acid [periplasm] <=> 3 Hydroxy 4 acetylthiobutanoic acid [extracellular space]. S 3 Hydroxyacetylthio acid transport diffusion C40  extracellularperiplasm, no gene assigned.
- L-Homocysteine [extracellular space] <=> L-Homocysteine [periplasm]. Homocysteine transport  extracellular, no gene assigned.
- Hexadecanoate (n-C16:0) [extracellular space] => Hexadecanoate (n-C16:0) [periplasm]. Hexadecanoate transport via facilitated irreversible diffusion (extracellular to periplasm), encoded by PP_1689.
- Hexadecenoate (n-C16:1) [extracellular space] => Hexadecenoate (n-C16:1) [periplasm]. Hexadecenoate transport via facilitated irreversible diffusion (extracellular to periplasm), encoded by PP_1689.
- Homogentisate [extracellular space] <=> Homogentisate [periplasm]. Homogentisate transport via diffusion  extracellular to periplasm, no gene assigned.
- L histidinylglycine [extracellular space] <=> L histidinylglycine [periplasm]. L Histidinylglycine transport via diffusion  extracellular to periplasm, encoded by PP_0883.
- L histidinylhistidine [extracellular space] <=> L histidinylhistidine [periplasm]. L Histidinylhistidine transport via diffusion  extracellular to periplasm, encoded by PP_0883.
- Heptanoate [extracellular space] => Heptanoate [periplasm]. Heptanoate transport via diffusion  extracellular to periplasm, encoded by PP_1689.
- Indole 3 acetate [periplasm] <=> Indole 3 acetate [extracellular space]. Indole 3 acetate transport  exterior, no gene assigned.
- Inosine [extracellular space] <=> Inosine [periplasm]. Inosine transport via diffusion (extracellular to periplasm), encoded by PP_4291 or PP_4293.
- Leucylleucine [extracellular space] <=> Leucylleucine [periplasm]. Leucylleucine transport via diffusion  extracellular to periplasm, encoded by PP_0883.
- Linoleic acid (all cis C18:2) n-6 [extracellular space] => Linoleic acid (all cis C18:2) n-6 [periplasm]. Linoleic acid  n C182  transport periplasm, encoded by PP_1689.
- 5-Methylcytosine [extracellular space] <=> 5-Methylcytosine [periplasm]. Cytosine transport in via diffusion, no gene assigned.
- M-Xylene [extracellular space] <=> M-Xylene [periplasm]. M xylene  outer membrane porin transport, no gene assigned.
- N-Carbamoylputrescine [extracellular space] <=> N-Carbamoylputrescine [periplasm]. Carbamoylputrescine transport via diffusion  extracellular to periplasm, no gene assigned.
- Nonanoate [extracellular space] => Nonanoate [periplasm]. Nonanoate transport via diffusion  extracellular to periplasm, encoded by PP_1689.
- 2-Oxoarginine [extracellular space] <=> 2-Oxoarginine [periplasm]. Oxo arginine transport via diffusion  extracellular to periplasm, no gene assigned.
- Octadecanoate (n-C18:0) [extracellular space] => Octadecanoate (n-C18:0) [periplasm]. Octadecanoate transport via facilitated irreversible diffusion (extracellular to periplasm), encoded by PP_1689.
- Octadecenoate (n-C18:1) [extracellular space] => Octadecenoate (n-C18:1) [periplasm]. Octadecenoate (n-C18:1) transport via facilitated irreversible diffusion (extracellular to periplasm), encoded by PP_1689.
- Oxalate [extracellular space] <=> Oxalate [periplasm]. Oxalate:Formate antiporter (extracellular to periplasm), no gene assigned.
- O methyltoluene [extracellular space] <=> O methyltoluene [periplasm]. O xylene  outer membrane porin transport, no gene assigned.
- Pb2 [extracellular space] <=> Pb2 [periplasm]. Lead   Pb2  transport via diffusion  extracellular to periplasm, no gene assigned.
- Phenylethyl alcohol [extracellular space] <=> Phenylethyl alcohol [periplasm]. Phenylethanol transport difusion, no gene assigned.
- Pentanesulfonate [extracellular space] <=> Pentanesulfonate [periplasm]. Pentasulfonate transport via diffusion  extracellular to periplasm, encoded by PP_0234.
- 10 Phenyldecanoic acid [extracellular space] => 10 Phenyldecanoic acid [periplasm]. 1  Phenyldecanoic acid transport via diffusion  extracellular to periplasm, encoded by PP_1689.
- 7 Phenylheptanoic acid [extracellular space] => 7 Phenylheptanoic acid [periplasm]. 7 Phenylheptanoic acid transport via diffusion  extracellular to periplasm, encoded by PP_1689.
- 6 Phenylhexanoic acid [extracellular space] => 6 Phenylhexanoic acid [periplasm]. 6 Phenylhexanoic transport via diffusion  extracellular to periplasm, encoded by PP_1689.
- 9 Phenylnonanoic acid [extracellular space] => 9 Phenylnonanoic acid [periplasm]. 9 Phenylnonanoic acid transport via diffusion  extracellular to periplasm, encoded by PP_1689.
- 8 Phenyloctanoic acid [extracellular space] => 8 Phenyloctanoic acid [periplasm]. 8 Phenyloctanoic acid transport via diffusion  extracellular to periplasm, encoded by PP_1689.
- 5 phenylvaleric acid [extracellular space] => 5 phenylvaleric acid [periplasm]. 5 Phenylvaleric acid transport via diffusion  extracellular to periplasm, encoded by PP_1689.
- Phenylpyruvate [extracellular space] <=> Phenylpyruvate [periplasm]. Phenyl pyruvate transport ex    pp, no gene assigned.
- Diphosphate [extracellular space] <=> Diphosphate [periplasm]. Diphosphate transporter  periplasm, encoded by PP_0037.
- Pentanoate [extracellular space] <=> Pentanoate [periplasm]. Pentanoate transport via diffusion (extracellular to periplasm), no gene assigned.
- Petroselaidic acid [extracellular space] => Petroselaidic acid [periplasm]. 6E  Octadec 6 enoic acid transport via facilitated irreversible diffusion  extracellular to periplasm, encoded by PP_1689.
- P-methyltoluene [extracellular space] <=> P-methyltoluene [periplasm]. P xylene  outer membrane porin transport, no gene assigned.
- 3 hydroxydecanoic acid [periplasm] <=> 3 hydroxydecanoic acid [extracellular space]. R 3 Hydroxy acid transport diffusion C100  extracellular to periplasm, no gene assigned.
- 3 Hydroxy 4Z decenic acid [periplasm] <=> 3 Hydroxy 4Z decenic acid [extracellular space]. R 3 Hydroxy acid transport diffusion C101  extracellular to periplasm, no gene assigned.
- 3 Hydroxydodecanoic acid [periplasm] <=> 3 Hydroxydodecanoic acid [extracellular space]. R 3 Hydroxy acid transport diffusion C120  extracellular to periplasm, no gene assigned.
- 3 Hydroxydodecanoic 6 en acid [periplasm] <=> 3 Hydroxydodecanoic 6 en acid [extracellular space]. R 3 Hydroxy acid transport diffusion C121d6  extracellular to periplasm, no gene assigned.
- 3 Hydroxydodecanoic 5 en acid [periplasm] <=> 3 Hydroxydodecanoic 5 en acid [extracellular space]. R 3 Hydroxy acid transport diffusion C121  extracellularperiplasm, no gene assigned.
- 3 Hydroxytetradecanoic acid [periplasm] <=> 3 Hydroxytetradecanoic acid [extracellular space]. R 3 Hydroxy acid transport diffusion C140  extracellularperiplasm, no gene assigned.
- 3 hydroxy 5Z tetradecenic acid [periplasm] <=> 3 hydroxy 5Z tetradecenic acid [extracellular space]. R 3 Hydroxy acid transport diffusion C141d5 extracellularperiplasm, no gene assigned.
- 3 hydroxy cis myristol 7 en [periplasm] <=> 3 hydroxy cis myristol 7 en [extracellular space]. R 3 Hydroxy acid transport diffusion C141  extracellularperiplasm, no gene assigned.
- 3 hydroxy 5Z 8Z tetradecedienic acid [periplasm] <=> 3 hydroxy 5Z 8Z tetradecedienic acid [extracellular space]. R 3 Hydroxy acid transport diffusion C142  extracellularperiplasm, no gene assigned.
- 3 Hydroxyhexadecanoic acid [periplasm] <=> 3 Hydroxyhexadecanoic acid [extracellular space]. R 3 Hydroxy acid transport diffusion C160  extracellularperiplasm, no gene assigned.
- (R)-3-Hydroxybutanoate [periplasm] <=> (R)-3-Hydroxybutanoate [extracellular space]. R 3 Hydroxy acid transport diffusion C40  extracellular to periplasm, no gene assigned.
- 3 Hydroxypentanoic acid [periplasm] <=> 3 Hydroxypentanoic acid [extracellular space]. R 3 Hydroxy acid transport diffusion C50  extracellular to periplasm, no gene assigned.
- 3 hydroxyhexanoic acid [periplasm] <=> 3 hydroxyhexanoic acid [extracellular space]. R 3 Hydroxy acid transport diffusion C60  extracellular to periplasm, no gene assigned.
- 3 hydroxyheptanoic acid [periplasm] <=> 3 hydroxyheptanoic acid [extracellular space]. R 3 Hydroxy acid transport diffusion C70  extracellular to periplasm, no gene assigned.
- 3 hydroxyoctanoic acid [periplasm] <=> 3 hydroxyoctanoic acid [extracellular space]. R 3 Hydroxy acid transport diffusion C80  extracellular to periplasm, no gene assigned.
- 3 hydroxynonanoic acid [periplasm] <=> 3 hydroxynonanoic acid [extracellular space]. R 3 Hydroxy acid transport diffusion C90  extracellular to periplasm, no gene assigned.
- 3 Hydroxy 10 phenyldecanoic acid [periplasm] <=> 3 Hydroxy 10 phenyldecanoic acid [extracellular space]. R 3 Hydroxyphenyl acid transport diffusion C100  extracellularperiplasm, no gene assigned.
- 3 Hydroxyphenylbutanoic acid [periplasm] <=> 3 Hydroxyphenylbutanoic acid [extracellular space]. R 3 Hydroxyphenyl acid transport diffusion C40  extracellularperiplasm, no gene assigned.
- 3 Hydroxy 5 phenylpentanoic acic [periplasm] <=> 3 Hydroxy 5 phenylpentanoic acic [extracellular space]. R 3 Hydroxyphenyl acid transport diffusion C50  extracellularperiplasm, no gene assigned.
- 3 Hydroxy 6 phenylhexanoic acid [periplasm] <=> 3 Hydroxy 6 phenylhexanoic acid [extracellular space]. R 3 Hydroxyphenyl acid transport diffusion C60  extracellularperiplasm, no gene assigned.
- 3 Hydroxy 7 phenylheptanoic acid [periplasm] <=> 3 Hydroxy 7 phenylheptanoic acid [extracellular space]. R 3 Hydroxyphenyl acid transport diffusion C70  extracellularperiplasm, no gene assigned.
- 3 Hydroxy 8 phenyloctanoic acid [periplasm] <=> 3 Hydroxy 8 phenyloctanoic acid [extracellular space]. R 3 Hydroxyphenyl acid transport diffusion C80  extracellularperiplasm, no gene assigned.
- 3 Hydroxy 9 phenylnonanoic acid [periplasm] <=> 3 Hydroxy 9 phenylnonanoic acid [extracellular space]. R 3 Hydroxyphenyl acid transport diffusion C90  extracellularperiplasm, no gene assigned.
- 3 Hydroxy 4 acetylthiobutanoic acid [periplasm] <=> 3 Hydroxy 4 acetylthiobutanoic acid [extracellular space]. R 3 Hydroxyacetylthio acid transport diffusion C40  extracellularperiplasm, no gene assigned.
- 3 Hydroxy 6acetylthiohexanoic acid [periplasm] <=> 3 Hydroxy 6acetylthiohexanoic acid [extracellular space]. R 3 Hydroxyacetylthio acid transport diffusion C60  extracellularperiplasm, no gene assigned.
- H+ [periplasm] + Siroheme [extracellular space] => H+ [cytosol] + Siroheme [periplasm]. Siroheme ton dependend transport system  extracellular to periplasm, encoded by PP_1006 and PP_5306 and PP_5307 and PP_5308.
- Trans 4 Hydroxycinnamate [extracellular space] <=> Trans 4 Hydroxycinnamate [periplasm]. T4HCINNM transport via diffusion  extracellular to periplasm, no gene assigned.
- 2 4 6 Trinitrotoluene [extracellular space] => 2 4 6 Trinitrotoluene [periplasm]. Trinitrotoluene transport via diffusion  extracellular to periplasm  irreversible, no gene assigned.
- Toluene [extracellular space] <=> Toluene [periplasm]. Toluene  outer membrane porin transport, encoded by pWW0_127.
- Tetradecanoate (n-C14:0) [extracellular space] => Tetradecanoate (n-C14:0) [periplasm]. Tetradecanoate transport via facilitated irreversible diffusion (extracellular to periplasm), encoded by PP_1689.
- Tetradecenoate (n-C14:1) [extracellular space] => Tetradecenoate (n-C14:1) [periplasm]. Tetradecenoate transport via facilitated irreversible diffusion (extracellular to periplasm), encoded by PP_1689.
- H+ [periplasm] + Tetracycline [periplasm] => H+ [cytosol] + Tetracycline [extracellular space]. Tetracycline transport via TolC system, encoded by (PP_1386 and PP_1385 and PP_1384) or (PP_0958 and PP_0959 and PP_0960).
- Uridine [extracellular space] <=> Uridine [periplasm]. Uridine transport via diffusion (extracellular to periplasm), encoded by PP_4291 or PP_4293.
- Vaccenic acid [extracellular space] => Vaccenic acid [periplasm]. Vacenic acid  transport via  extracellular to periplasm, encoded by PP_1689.
- Vanillin [extracellular space] <=> Vanillin [periplasm]. Vanillin transport via diffusion  extracellular to periplasm, encoded by PP_3739.
- Vanillate [extracellular space] <=> Vanillate [periplasm]. Vanillate transport via diffusion  extracellular to periplasm, encoded by PP_3739 or PP_1383.
- 4 Hydroxypentanoate [extracellular space] <=> 4 Hydroxypentanoate [periplasm]. 4 Hydroxypentanoate transport via diffusion, no gene assigned.
- 4 Oxopentanoate [extracellular space] <=> 4 Oxopentanoate [periplasm]. 4 Oxopentanoate transport via diffusion, no gene assigned.
- N Acetylmethionine sulfoximine [extracellular space] <=> N Acetylmethionine sulfoximine [periplasm]. N Acetylmethionine sulfoximine transport periplasm, no gene assigned.
- N Acetylphosphinothricin [extracellular space] <=> N Acetylphosphinothricin [periplasm]. N Acetylphosphinothricin transport periplasm, no gene assigned.
- 2 Decanone [extracellular space] <=> 2 Decanone [periplasm]. D2ONE transport via diffusion extracellular to periplasm, no gene assigned.
- 3 Decanone [extracellular space] <=> 3 Decanone [periplasm]. D3ONE transport via diffusion extracellular to periplasm, no gene assigned.
- 4 Decanone [extracellular space] <=> 4 Decanone [periplasm]. D4ONE transport via diffusion extracellular to periplasm, no gene assigned.
- Methionine sulfoximine [extracellular space] <=> Methionine sulfoximine [periplasm]. Methionine sulfoximine transport periplasm, no gene assigned.
- 2 Nonanone [extracellular space] <=> 2 Nonanone [periplasm]. N2ONE transport via diffusion extracellular to periplasm, no gene assigned.
- L Phosphinothricin [extracellular space] <=> L Phosphinothricin [periplasm]. L Phosphinothricin transport periplasm, no gene assigned.
- 2 Undecanone [extracellular space] <=> 2 Undecanone [periplasm]. UND2ONE transport via diffusion extracellular to periplasm, no gene assigned.
- 5-Aminopentanoate [extracellular space] <=> 5-Aminopentanoate [periplasm]. D amino valeric acid transport via diffusion  extracellular to periplasm, no gene assigned.
- 5-Oxoproline [extracellular space] <=> 5-Oxoproline [periplasm]. L oxoproline transport via diffusion  extracellular, no gene assigned.
- 6 acetylthiohexanoic acid [extracellular space] => 6 acetylthiohexanoic acid [periplasm]. 6 acetylthiohexanoic acid transport via diffusion  extracellular to periplasm, encoded by PP_1689.
- 6-Hydroxynicotinate [extracellular space] <=> 6-Hydroxynicotinate [periplasm]. Nicotinic acid transport, encoded by PP_3939.
- R Acetoin [extracellular space] <=> R Acetoin [periplasm]. Acetoin transpor  external, no gene assigned.
- Adenosine [extracellular space] <=> Adenosine [periplasm]. Adenosine transport via diffusion (extracellular to periplasm), encoded by PP_4291 or PP_4293.
- Adenosylcobalamin [extracellular space] + H+ [periplasm] => Adenosylcobalamin [periplasm] + H+ [cytosol]. Adenosylcobalimin transport via ton system (extermal), encoded by PP_0525 and PP_5306 and PP_5307 and PP_5308.
- Silver [extracellular space] <=> Silver [periplasm]. Copper  Ag  transport via diffusion  extracellular to periplasm, no gene assigned.
- L alaninylhistidine [extracellular space] <=> L alaninylhistidine [periplasm]. L Alaninylhistidine transport via diffusion  extracellular to periplasm, encoded by PP_0883.
- L alaninylleucine [extracellular space] <=> L alaninylleucine [periplasm]. L Alaninylleucine transport via diffusion  extracellular to periplasm, encoded by PP_0883.
- L alaninylthreonine [extracellular space] <=> L alaninylthreonine [periplasm]. L Alaninylthreonine transport via diffusion  extracellular to periplasm, encoded by PP_0883.
- L alaninyltryptophan [extracellular space] <=> L alaninyltryptophan [periplasm]. L Alaninyltryptophan transport via diffusion  extracellular to periplasm, encoded by PP_0883.
- Beta alanylL alanine [extracellular space] <=> Beta alanylL alanine [periplasm]. Beta alanyl L alanine transport via diffusion  extracellular to periplasm, encoded by PP_0883.
- Beta alanyl beta alanine [extracellular space] <=> Beta alanyl beta alanine [periplasm]. Beta alanyl beta alanine transport via diffusion  extracellular to periplasm, encoded by PP_0883.
- Beta alanylL glycine [extracellular space] <=> Beta alanylL glycine [periplasm]. Beta alanyl L glycine transport via diffusion  extracellular to periplasm, encoded by PP_0883.
- Beta alanylL leucine [extracellular space] <=> Beta alanylL leucine [periplasm]. L Histidinylglycine transport via diffusion  extracellular to periplasm, encoded by PP_0883.
- Biliverdin cytosol [extracellular space] <=> Biliverdin cytosol [periplasm]. Biliverdin transport via diffusion  extracellular to periplasm, no gene assigned.
- Beta Alaninamide [extracellular space] <=> Beta Alaninamide [periplasm]. Beta Alaninamide transport via diffusion  extracellular to periplasm, encoded by PP_0883.
- R R 2 3 Butanediol [extracellular space] <=> R R 2 3 Butanediol [periplasm]. Butanediol transporter  external, no gene assigned.
- 1 4 Diguanidinobutane [extracellular space] <=> 1 4 Diguanidinobutane [periplasm]. 1 4 Diguanidinobutane transport via diffusion  extracellular to periplasm, no gene assigned.
- Chorismate [extracellular space] <=> Chorismate [periplasm]. Chorismate transport via diffusion  extracellular to periplasm, no gene assigned.
- Trans-Cinnamate [extracellular space] <=> Trans-Cinnamate [periplasm]. Cinnamic acid transport  diffusion  extra organism, no gene assigned.
- Chloramphenicol [periplasm] + H+ [periplasm] => Chloramphenicol [extracellular space] + H+ [cytosol]. Chloramphenicol transport via TolC system, encoded by (PP_1386 and PP_1385 and PP_1384) or (PP_0958 and PP_0959 and PP_0960).
- Coniferol [extracellular space] <=> Coniferol [periplasm]. Conyferyl alcohol transport via diffusion  extracellular to periplasm, no gene assigned.
- Carbon monoxide [extracellular space] <=> Carbon monoxide [periplasm]. Co transport via diffusion (extracellular to periplasm), encoded by PP_s0001.
- D-Arginine [extracellular space] <=> D-Arginine [periplasm]. D arginine transport via diffusion  extracellular to periplasm, no gene assigned.
- D Asparagine [extracellular space] <=> D Asparagine [periplasm]. D asparagine transport via diffusion  extracellular to periplasm, no gene assigned.
- Dodecanoate (n-C12:0) [extracellular space] => Dodecanoate (n-C12:0) [periplasm]. Fatty acid (dodecanoate) transport via facilitated irreversible diffusion (extracellular to periplasm), encoded by PP_1689.
- D-Ornithine [extracellular space] <=> D-Ornithine [periplasm]. D ornithine transport via diffusion  extracellular to periplasm, no gene assigned.
- D-phenylalanine [extracellular space] <=> D-phenylalanine [periplasm]. D phenylalanine transport via diffusion  extracellular to periplasm, no gene assigned.
- D-Proline [extracellular space] <=> D-Proline [periplasm]. D proline transport via diffusion  extracellular to periplasm, no gene assigned.
- D Tyrosine [extracellular space] <=> D Tyrosine [periplasm]. D tyrosine transport via diffusion  extracellular to periplasm, no gene assigned.
- D Valine [extracellular space] <=> D Valine [periplasm]. D valine transport via diffusion  extracellular to periplasm, no gene assigned.
- 3-Methylbutanoic acid [extracellular space] <=> 3-Methylbutanoic acid [periplasm]. 3-methylbutanoic acid transport via diffusion (extracellular to periplasm), no gene assigned.
- 3-Oxoadipate [extracellular space] <=> 3-Oxoadipate [periplasm]. 3OXOADPt LPAREN ex RPAREN, no gene assigned.
- 3,4-Dihydroxybenzoate [extracellular space] <=> 3,4-Dihydroxybenzoate [periplasm]. Protocatechuate outher membrane transport, encoded by PP_1382.
- 4-Hydroxybenzoate [extracellular space] <=> 4-Hydroxybenzoate [periplasm]. 4-Hydroxybenzoate transport (extracellular), encoded by PP_1383.
- Cis 4 Hydroxy D proline [extracellular space] <=> Cis 4 Hydroxy D proline [periplasm]. Cis 4 hydroxy L proline transport  extracellular, no gene assigned.
- Trans 4 Hydroxy L proline [extracellular space] <=> Trans 4 Hydroxy L proline [periplasm]. Trans 4 hydroxy L proline transport  extracellular, no gene assigned.
- Protoheme [periplasm] => Protoheme [extracellular space]. Protoheme transport irreversible out via diffusion (periplasm to extracellular), no gene assigned.
- H+ [periplasm] + Protoheme [extracellular space] => H+ [cytosol] + Protoheme [periplasm]. Heme ton dependend transport system  extracellular to periplasm, encoded by PP_1006 and PP_5306 and PP_5307 and PP_5308.

Genes: PP_2193, PP_5306, PP_5307, PP_5308, PP_3168, PP_0883, PP_0525, PP_4838, PP_5385, PP_5386, PP_5387, PP_5388, PP_1206, PP_0234, PP_4613, PP_0867, PP_0350, PP_4755, PP_2242, PP_2517, PP_0160, PP_4291, PP_4293, PP_1689, PP_1006, PP_0037, pWW0_127, PP_1386, PP_1385, PP_1384, PP_0958, PP_0959, PP_0960, PP_3739, PP_1383, PP_3939, PP_s0001, PP_1382